Pathway: Amino sugar and nucleotide sugar metabolism - Bacillus cereus FRI-35
KEGG pathway bcer00520
Organism: Bacillus cereus FRI-35 (Prokaryotes > Bacteria > Bacilli > Bacillus)
Genes are placed on KEGG's reference pathway by orthology. The organism may not use every step.
Class: Metabolism > Glycan biosynthesis and metabolism

UDP-MurNAc biosynthesis, Fru-6P => UDP-MurNAc (module M00995, complete in this genome)
1. D-Fructose 6-phosphate => D-Glucosamine 6-phosphate. L-Glutamine + D-Fructose 6-phosphate <=> L-Glutamate + D-Glucosamine 6-phosphate (R00768, EC 2.6.1.16). Catalysed by glutamine---fructose-6-phosphate transaminase (isomerizing): BCK_07080.
2. D-Glucosamine 6-phosphate <=> alpha-D-Glucosamine 1-phosphate. alpha-D-Glucosamine 1-phosphate <=> D-Glucosamine 6-phosphate (R02060, EC 5.4.2.10). Catalysed by phosphoglucosamine mutase: glmM (BCK_07090).
3. alpha-D-Glucosamine 1-phosphate => N-Acetyl-alpha-D-glucosamine 1-phosphate. Acetyl-CoA + alpha-D-Glucosamine 1-phosphate <=> CoA + N-Acetyl-alpha-D-glucosamine 1-phosphate (R05332, EC 2.3.1.157). Catalysed by bifunctional UDP-N-acetylglucosamine pyrophosphorylase / glucosamine-1-phosphate N-acetyltransferase: glmU (BCK_07630).
4. N-Acetyl-alpha-D-glucosamine 1-phosphate => UDP-N-acetyl-alpha-D-glucosamine. UTP + N-Acetyl-alpha-D-glucosamine 1-phosphate <=> Diphosphate + UDP-N-acetyl-alpha-D-glucosamine (R00416, EC 2.7.7.23). Catalysed by bifunctional UDP-N-acetylglucosamine pyrophosphorylase / glucosamine-1-phosphate N-acetyltransferase: glmU.
5. UDP-N-acetyl-alpha-D-glucosamine => UDP-N-acetyl-3-(1-carboxyvinyl)-D-glucosamine. Phosphoenolpyruvate + UDP-N-acetyl-alpha-D-glucosamine <=> UDP-N-acetyl-3-(1-carboxyvinyl)-D-glucosamine + Orthophosphate (R00660, EC 2.5.1.7). Catalysed by UDP-N-acetylglucosamine 1-carboxyvinyltransferase: BCK_08680, BCK_08925.
6. UDP-N-acetyl-3-(1-carboxyvinyl)-D-glucosamine => UDP-N-acetylmuramate. UDP-N-acetylmuramate + NAD+ <=> UDP-N-acetyl-3-(1-carboxyvinyl)-D-glucosamine + NADH + H+ (R03191, EC 1.3.1.98). Catalysed by UDP-N-acetylmuramate dehydrogenase: BCK_09905, murB (BCK_15685). Alternatively: UDP-N-acetylmuramate + NADP+ <=> UDP-N-acetyl-3-(1-carboxyvinyl)-D-glucosamine + NADPH + H+ (R03192, EC 1.3.1.98). Catalysed by UDP-N-acetylmuramate dehydrogenase: BCK_09905, murB.

UDP-Glc biosynthesis, Glc => UDP-Glc (module M00549, complete in this genome)
1. alpha-D-Glucose => alpha-D-Glucose 6-phosphate. ATP + alpha-D-Glucose <=> ADP + alpha-D-Glucose 6-phosphate (R01786, EC 2.7.1.2). Catalysed by glucokinase: BCK_13855, BCK_25465.
2. alpha-D-Glucose 6-phosphate <=> D-Glucose 1-phosphate. D-Glucose 1-phosphate <=> alpha-D-Glucose 6-phosphate (R00959, EC 5.4.2.2). Catalysed by phosphoglucomutase: BCK_10650.
3. D-Glucose 1-phosphate <=> UDP-glucose. UTP + D-Glucose 1-phosphate <=> Diphosphate + UDP-glucose (R00289, EC 2.7.7.9). Catalysed by UTP--glucose-1-phosphate uridylyltransferase: BCK_08995, BCK_10655.

UDP-GlcA/GalA biosynthesis, UDP-Glc => UDP-GlcA => UDP-GalA (module M00999, complete in this genome)
1. UDP-glucose => UDP-glucuronate. UDP-glucose + H2O + 2 NAD+ <=> UDP-glucuronate + 2 NADH + 2 H+ (R00286, EC 1.1.1.22). Catalysed by UDPglucose 6-dehydrogenase: BCK_09050, BCK_09390.
2. UDP-glucuronate <=> UDP-D-galacturonate (R01385, EC 5.1.3.6). Catalysed by UDP-glucuronate 4-epimerase: BCK_09055.

GDP-Man biosynthesis, Man => GDP-Man (module M01015, partly present)
1. D-Mannose => D-Mannose 6-phosphate. Reaction R01326. No gene is listed for this step.
2. D-Mannose 6-phosphate <=> D-Mannose 1-phosphate (R01818, EC 5.4.2.8). Catalysed by mannose-1-phosphate guanylyltransferase / phosphomannomutase: BCK_13835.
3. D-Mannose 1-phosphate <=> GDP-mannose. GTP + D-Mannose 1-phosphate <=> Diphosphate + GDP-mannose (R00885, EC 2.7.7.13). Catalysed by mannose-1-phosphate guanylyltransferase / phosphomannomutase: BCK_13835.

Further reactions
* 1,6-Anhydro-N-acetyl-beta-muramate => N-Acetylmuramic acid 6-phosphate. ATP + 1,6-Anhydro-N-acetyl-beta-muramate + H2O <=> ADP + N-Acetylmuramic acid 6-phosphate (R12755, EC 2.7.1.170). Catalysed by anhydro-N-acetylmuramic acid kinase: anmK (BCK_22645).
* UDP-glucose <=> UDP-alpha-D-galactose (R00291, EC 5.1.3.2). Catalysed by UDP-glucose 4-epimerase: BCK_06510, BCK_08080, BCK_09070.
* D-Glucosamine 6-phosphate => D-Fructose 6-phosphate. D-Glucosamine 6-phosphate + H2O <=> D-Fructose 6-phosphate + Ammonia (R00765, EC 3.5.99.6). Catalysed by glucosamine-6-phosphate deaminase: nagB (BCK_14935).
* UDP-N-acetyl-alpha-D-glucosamine <=> UDP-N-acetyl-D-mannosamine (R00420, EC 5.1.3.14). Catalysed by UDP-N-acetylglucosamine 2-epimerase (non-hydrolysing): BCK_09395.
* Chitin => N-Acetyl-D-glucosamine. Chitin + H2O <=> N-Acetyl-D-glucosamine + Chitin (R01206, EC 3.2.1.14). Catalysed by chitinase: BCK_05905, BCK_16620.
* N-Acetyl-D-glucosamine 6-phosphate => D-Glucosamine 6-phosphate. N-Acetyl-D-glucosamine 6-phosphate + H2O <=> D-Glucosamine 6-phosphate + Acetate (R02059, EC 3.5.1.25). Catalysed by N-acetylglucosamine-6-phosphate deacetylase: BCK_14930, BCK_25480.
* N-Acetyl-D-glucosamine => N-Acetyl-D-glucosamine 6-phosphate. Protein N(pi)-phospho-L-histidine + N-Acetyl-D-glucosamine <=> Protein histidine + N-Acetyl-D-glucosamine 6-phosphate (R05199, EC 2.7.1.193). Catalysed by sugar PTS system EIIA component: BCK_08760; N-acetylglucosamine PTS system EIICBA or EIICB component: BCK_05625.
* Chitin => Chitobiose. Chitin + H2O <=> Chitobiose + Chitin (R02334, EC 3.2.1.14). Catalysed by chitinase: BCK_05905, BCK_16620.
* N-Acetylmuramic acid 6-phosphate <=> N-Acetyl-D-glucosamine 6-phosphate. (R)-Lactate + N-Acetyl-D-glucosamine 6-phosphate <=> N-Acetylmuramic acid 6-phosphate + H2O (R08555, EC 4.2.1.126). Catalysed by N-acetylmuramic acid 6-phosphate etherase: murQ (BCK_04070).
* N-Acetylmuramate => N-Acetylmuramic acid 6-phosphate. N-Acetylmuramate + Protein N(pi)-phospho-L-histidine <=> N-Acetylmuramic acid 6-phosphate + Protein histidine (R08559, EC 2.7.1.192). Catalysed by sugar PTS system EIIA component: BCK_08760.
* alpha-D-Glucose 6-phosphate <=> beta-D-Fructose 6-phosphate (R02740, EC 5.3.1.9). Catalysed by glucose-6-phosphate isomerase: pgi (BCK_10760).
* alpha-D-Glucose 6-phosphate <=> D-Fructose 6-phosphate (R13199, EC 5.3.1.9). Catalysed by glucose-6-phosphate isomerase: pgi.
* D-Glucose 1-phosphate <=> ADP-glucose. ATP + D-Glucose 1-phosphate <=> Diphosphate + ADP-glucose (R00948, EC 2.7.7.27). Catalysed by glucose-1-phosphate adenylyltransferase: glgC (BCK_10800), BCK_10805.
* D-Glucose 1-phosphate <=> CDP-glucose. CTP + D-Glucose 1-phosphate <=> Diphosphate + CDP-glucose (R00956, EC 2.7.7.33). Catalysed by glucose-1-phosphate cytidylyltransferase: BCK_18315.
* D-Glucose 1-phosphate => dTDP-glucose. dTTP + D-Glucose 1-phosphate <=> Diphosphate + dTDP-glucose (R02328, EC 2.7.7.24). Catalysed by glucose-1-phosphate thymidylyltransferase: BCK_02275.
* D-Glucose => alpha-D-Glucose 6-phosphate. Protein N(pi)-phospho-L-histidine + D-Glucose <=> Protein histidine + alpha-D-Glucose 6-phosphate (R02738, EC 2.7.1.199). Catalysed by sugar PTS system EIIA component: BCK_08760; glucose PTS system EIICBA or EIICB component: BCK_14955.

Modules complete in this genome
* UDP-Glc biosynthesis, Glc => UDP-Glc (M00549)
* UDP-GlcNAc biosynthesis, prokaryotes, Fru-6P => UDP-GlcNAc (M00909)
* UDP-MurNAc biosynthesis, Fru-6P => UDP-MurNAc (M00995)
* UDP-GlcA/GalA biosynthesis, UDP-Glc => UDP-GlcA => UDP-GalA (M00999)
